Glycine, serine, alanine, and threonine metabolism in an organism or community that the file does not name
Subsystem of Megasphaera genomosp type 2 (ModelSEED/AGORA2_models), a genome-scale metabolic model of an organism or community that the file does not name. It holds 3 reactions and 6 genes.
The model file names no subsystems; reactions are grouped by the subsystem or pathway that their identifiers have in BiGG, VMH, KEGG or MetaCyc, so a group may be only a fragment of its pathway.

- L-aspartate + ATP => 4-Phospho-L-aspartate + ADP in the cytoplasm. aspartate kinase, irreversible, encoded by CAL30_RS05135.
- L-homoserine + NAD+ <=> L-Aspartate 4-semialdehyde + H+ + NADH in the cytoplasm. homoserine dehydrogenase (NADH) (EC 1.1.1.3), encoded by CAL30_RS01450 or CAL30_RS03905.
- 3-Phospho-D-glycerate + NAD+ <=> 3-phosphonatooxypyruvate(3-) + H+ + NADH in the cytoplasm. 3-Phospho-D-glycerateNAD+ 2-oxidoreductase (EC 1.1.1.95), encoded by CAL30_RS02720 or CAL30_RS05865 or CAL30_RS03580.